A KEGG organism pathway
Organism: Delftia sp. HK171 (Prokaryotes > Bacteria > Betaproteobacteria > Delftia) (part 2 of 3)
Derived from the reference map by orthology, which does not show that the pathway is active here.

Reaction sequence 15 (genes listed for only part of it)
7) 1-Hydroxy-2-methyl-2-butenyl 4-diphosphate <=> Isopentenyl diphosphate. 1-Hydroxy-2-methyl-2-butenyl 4-diphosphate + 2 Reduced ferredoxin + 2 H+ <=> Isopentenyl diphosphate + 2 Oxidized ferredoxin + H2O (R05884, EC 1.17.7.4). Catalysed by 4-hydroxy-3-methylbut-2-en-1-yl diphosphate reductase: BO996_09020.
8) Isopentenyl diphosphate <=> Dimethylallyl diphosphate. Reaction R01123. No gene is listed for this step.

Reaction sequence 16 (genes listed for only part of it)
1) L-Aspartate <=> 4-Phospho-L-aspartate. Reaction R00480 (BO996_11755), as in step 1 of reaction sequence 7.
2) 4-Phospho-L-aspartate <=> L-Aspartate 4-semialdehyde. Reaction R02291 (BO996_24195), as in step 2 of reaction sequence 7.
3) L-Aspartate 4-semialdehyde <=> (2S,4S)-4-Hydroxy-2,3,4,5-tetrahydrodipicolinate. L-Aspartate 4-semialdehyde + Pyruvate <=> (2S,4S)-4-Hydroxy-2,3,4,5-tetrahydrodipicolinate + H2O (R10147, EC 4.3.3.7). Catalysed by 4-hydroxy-tetrahydrodipicolinate synthase: BO996_23455, BO996_24065.
4) (2S,4S)-4-Hydroxy-2,3,4,5-tetrahydrodipicolinate <=> 2,3,4,5-Tetrahydrodipicolinate. 2,3,4,5-Tetrahydrodipicolinate + NAD+ + H2O <=> (2S,4S)-4-Hydroxy-2,3,4,5-tetrahydrodipicolinate + NADH + H+ (R04198, EC 1.17.1.8). Catalysed by 4-hydroxy-tetrahydrodipicolinate reductase: BO996_03245. Alternatively: 2,3,4,5-Tetrahydrodipicolinate + NADP+ + H2O <=> (2S,4S)-4-Hydroxy-2,3,4,5-tetrahydrodipicolinate + NADPH + H+ (R04199, EC 1.17.1.8). Catalysed by 4-hydroxy-tetrahydrodipicolinate reductase: BO996_03245.
5) 2,3,4,5-Tetrahydrodipicolinate <=> LL-2,6-Diaminoheptanedioate. Reaction R07613. No gene is listed for this step.
6) LL-2,6-Diaminoheptanedioate <=> meso-2,6-Diaminoheptanedioate (R02735, EC 5.1.1.7). Catalysed by diaminopimelate epimerase: BO996_07315.
7) meso-2,6-Diaminoheptanedioate <=> L-Lysine. meso-2,6-Diaminoheptanedioate <=> L-Lysine + CO2 (R00451, EC 4.1.1.20). Catalysed by diaminopimelate decarboxylase: BO996_08600.

Reaction sequence 17 (genes listed for only part of it)
1) Chorismate <=> 4-Hydroxybenzoate. Reaction R01302. No gene is listed for this step.
2) 4-Hydroxybenzoate + all-trans-Polyprenyl diphosphate <=> 4-Hydroxy-3-polyprenylbenzoate. all-trans-Polyprenyl diphosphate + 4-Hydroxybenzoate <=> 4-Hydroxy-3-polyprenylbenzoate + Diphosphate (R05000, EC 2.5.1.39). Catalysed by 4-hydroxybenzoate polyprenyltransferase: BO996_05165.
3) 4-Hydroxy-3-polyprenylbenzoate <=> 2-Polyprenylphenol. Reaction R04985. No gene is listed for this step.
4) 2-Polyprenylphenol <=> 2-Polyprenyl-6-hydroxyphenol. Reaction R08768. No gene is listed for this step.
5) 2-Polyprenyl-6-hydroxyphenol <=> 2-Polyprenyl-6-methoxyphenol. 2-Polyprenyl-6-hydroxyphenol + S-Adenosyl-L-methionine <=> 2-Polyprenyl-6-methoxyphenol + S-Adenosyl-L-homocysteine (R08769, EC 2.1.1.222). Catalysed by 2-polyprenyl-6-hydroxyphenyl methylase / 3-demethylubiquinone-9 3-methyltransferase: BO996_21425.
6) 2-Polyprenyl-6-methoxyphenol <=> 2-Methoxy-6-all-trans-polyprenyl-1,4-benzoquinol. Reaction R12658. No gene is listed for this step.
7) 2-Methoxy-6-all-trans-polyprenyl-1,4-benzoquinol <=> 5-Methoxy-2-methyl-3-(all-trans-polyprenyl)benzene-1,4-diol. S-Adenosyl-L-methionine + 2-Methoxy-6-all-trans-polyprenyl-1,4-benzoquinol <=> S-Adenosyl-L-homocysteine + 5-Methoxy-2-methyl-3-(all-trans-polyprenyl)benzene-1,4-diol (R09737, EC 2.1.1.201). Catalysed by demethylmenaquinone methyltransferase / 2-methoxy-6-polyprenyl-1,4-benzoquinol methylase: BO996_25420.
8) 5-Methoxy-2-methyl-3-(all-trans-polyprenyl)benzene-1,4-diol <=> 3-Demethylubiquinol. 5-Methoxy-2-methyl-3-(all-trans-polyprenyl)benzene-1,4-diol + Reduced acceptor + Oxygen <=> 3-Demethylubiquinol + Acceptor + H2O (R12067, EC 1.14.99.60). Catalysed by 3-demethoxyubiquinol 3-hydroxylase: BO996_26575.
9) 3-Demethylubiquinol <=> Ubiquinol. S-Adenosyl-L-methionine + 3-Demethylubiquinol <=> S-Adenosyl-L-homocysteine + Ubiquinol (R12657, EC 2.1.1.64). Catalysed by 2-polyprenyl-6-hydroxyphenyl methylase / 3-demethylubiquinone-9 3-methyltransferase: BO996_21425.

Reaction sequence 18 (genes listed for only part of it)
1) Ammonia <=> L-Glutamine. ATP + L-Glutamate + Ammonia <=> ADP + Orthophosphate + L-Glutamine (R00253, EC 6.3.1.2). Catalysed by glutamine synthetase: BO996_23010.
2) L-Glutamine <=> Carbamoyl phosphate. 2 ATP + L-Glutamine + HCO3- + H2O <=> 2 ADP + Orthophosphate + L-Glutamate + Carbamoyl phosphate (R00575, EC 6.3.5.5). Catalysed by carbamoyl-phosphate synthase large subunit: BO996_22600; carbamoyl-phosphate synthase small subunit: BO996_22605.
3) Carbamoyl phosphate <=> L-Citrulline. Carbamoyl phosphate + L-Ornithine <=> Orthophosphate + L-Citrulline (R01398, EC 2.1.3.3). Catalysed by ornithine carbamoyltransferase: BO996_10140.
4) L-Citrulline <=> N-(L-Arginino)succinate. ATP + L-Citrulline + L-Aspartate <=> AMP + Diphosphate + N-(L-Arginino)succinate (R01954, EC 6.3.4.5). Catalysed by argininosuccinate synthase: BO996_21780.
5) N-(L-Arginino)succinate <=> L-Arginine. N-(L-Arginino)succinate <=> Fumarate + L-Arginine (R01086, EC 4.3.2.1). Catalysed by argininosuccinate lyase: BO996_24665.
6) L-Arginine <=> CO2 + Ammonia. Reaction R13308. No gene is listed for this step.

Reaction sequence 19 (genes listed for only part of it)
1) Dimethylallyl diphosphate + Isopentenyl diphosphate <=> Geranyl diphosphate. Dimethylallyl diphosphate + Isopentenyl diphosphate <=> Diphosphate + Geranyl diphosphate (R01658, EC 2.5.1.1). Catalysed by farnesyl diphosphate synthase: BO996_10455.
2) Geranyl diphosphate + Isopentenyl diphosphate <=> trans,trans-Farnesyl diphosphate. Geranyl diphosphate + Isopentenyl diphosphate <=> Diphosphate + trans,trans-Farnesyl diphosphate (R02003, EC 2.5.1.10). Catalysed by farnesyl diphosphate synthase: BO996_10455.
3) trans,trans-Farnesyl diphosphate + Isopentenyl diphosphate <=> Geranylgeranyl diphosphate. Reaction R02061. No gene is listed for this step.

Further reactions
* 3-Oxo-OPC8-CoA <=> OPC6-CoA. OPC6-CoA + Acetyl-CoA <=> CoA + 3-Oxo-OPC8-CoA (R07891, EC 2.3.1.16). Catalysed by acetyl-CoA acyltransferase: BO996_07100, BO996_15210, BO996_21985, BO996_03555, BO996_06830.
* 3-Oxo-OPC6-CoA <=> OPC4-CoA. OPC4-CoA + Acetyl-CoA <=> CoA + 3-Oxo-OPC6-CoA (R07895, EC 2.3.1.16). Catalysed by acetyl-CoA acyltransferase: BO996_07100, BO996_15210, BO996_21985, BO996_03555, BO996_06830.
* 3-Oxo-OPC4-CoA <=> (+)-7-Isojasmonic acid CoA. (+)-7-Isojasmonic acid CoA + Acetyl-CoA <=> CoA + 3-Oxo-OPC4-CoA (R07899, EC 2.3.1.16). Catalysed by acetyl-CoA acyltransferase: BO996_07100, BO996_15210, BO996_21985, BO996_03555, BO996_06830.
* Geranylgeranyl diphosphate <=> Prephytoene diphosphate. 2 Geranylgeranyl diphosphate <=> Diphosphate + Prephytoene diphosphate (R02065, EC 2.5.1.32). Catalysed by 15-cis-phytoene synthase: BO996_12120.
* Prephytoene diphosphate <=> 15-cis-Phytoene. Prephytoene diphosphate <=> Diphosphate + 15-cis-Phytoene (R04218, EC 2.5.1.32). Catalysed by 15-cis-phytoene synthase: BO996_12120.
* Acetyl-CoA <=> Acetoacetyl-CoA. 2 Acetyl-CoA <=> CoA + Acetoacetyl-CoA (R00238, EC 2.3.1.16, 2.3.1.9). Catalysed by acetyl-CoA C-acetyltransferase: BO996_02025, BO996_02870, BO996_07100, BO996_15210, BO996_16290, BO996_20880, BO996_21985, BO996_28120; acetyl-CoA acyltransferase: BO996_07100, BO996_15210, BO996_21985, BO996_03555, BO996_06830.
* (S)-3-Hydroxy-3-methylglutaryl-CoA <=> (R)-Mevalonate. (R)-Mevalonate + CoA + 2 NAD+ <=> (S)-3-Hydroxy-3-methylglutaryl-CoA + 2 NADH + 2 H+ (R02081, EC 1.1.1.88). Catalysed by hydroxymethylglutaryl-CoA reductase: BO996_01550.
* 5-Methylphenazine-1-carboxylate <=> Pyocyanine. 5-Methylphenazine-1-carboxylate + NADH + Oxygen <=> Pyocyanine + NAD+ + CO2 + H2O (R11346, EC 1.14.13.218). Catalysed by 5-methylphenazine-1-carboxylate 1-monooxygenase: BO996_16805, BO996_19770.
* 1,4-Dihydroxy-2-naphthoyl-CoA <=> 1,4-Dihydroxy-2-naphthoate. 1,4-Dihydroxy-2-naphthoyl-CoA + H2O <=> 1,4-Dihydroxy-2-naphthoate + CoA (R07262, EC 3.1.2.28). Catalysed by 1,4-dihydroxy-2-naphthoyl-CoA hydrolase: BO996_02585.
* Demethylmenaquinol <=> Menaquinol. Demethylmenaquinol + S-Adenosyl-L-methionine <=> Menaquinol + S-Adenosyl-L-homocysteine (R09736, EC 2.1.1.163). Catalysed by demethylmenaquinone methyltransferase / 2-methoxy-6-polyprenyl-1,4-benzoquinol methylase: BO996_25420.
* D-Fructose 6-phosphate <=> D-Mannose 6-phosphate. D-Mannose 6-phosphate <=> D-Fructose 6-phosphate (R00772, EC 5.3.1.8). Catalysed by mannose-1-phosphate guanylyltransferase / mannose-6-phosphate isomerase: BO996_26145.
* D-Mannose 6-phosphate <=> D-Mannose 1-phosphate (R01818, EC 5.4.2.8). Catalysed by phosphomannomutase: BO996_18105.
* D-Mannose 1-phosphate <=> GDP-mannose. GTP + D-Mannose 1-phosphate <=> Diphosphate + GDP-mannose (R00885, EC 2.7.7.13). Catalysed by mannose-1-phosphate guanylyltransferase / mannose-6-phosphate isomerase: BO996_26145.
* Uroporphyrinogen III <=> Precorrin 2. 2 S-Adenosyl-L-methionine + Uroporphyrinogen III <=> 2 S-Adenosyl-L-homocysteine + Precorrin 2 (R03194, EC 2.1.1.107). Catalysed by uroporphyrin-III C-methyltransferase: BO996_11055; uroporphyrin-III C-methyltransferase: BO996_10400.
* Anthranilate <=> Anthraniloyl-CoA. ATP + Anthranilate + CoA <=> AMP + Diphosphate + Anthraniloyl-CoA (R00982, EC 6.2.1.32). Catalysed by 2-aminobenzoate-CoA ligase: BO996_20215.
* Anthraniloyl-CoA <=> 2-Methylquinolin-4-ol. Anthraniloyl-CoA + 2 Malonyl-CoA <=> 2-Methylquinolin-4-ol + 3 CO2 + 3 CoA (R12049, EC 2.3.1.-). Catalysed by acyl carrier protein: BO996_14770, BO996_14775, BO996_24345.
* Indoleglycerol phosphate <=> Indole. Indoleglycerol phosphate <=> Indole + D-Glyceraldehyde 3-phosphate (R02340, EC 4.2.1.20). Catalysed by tryptophan synthase alpha chain: BO996_24220; tryptophan synthase beta chain: BO996_16745, BO996_24215.
* L-Methionine <=> S-Adenosyl-L-methionine. Orthophosphate + Diphosphate + S-Adenosyl-L-methionine <=> ATP + L-Methionine + H2O (R00177, EC 2.5.1.6). Catalysed by S-adenosylmethionine synthetase: BO996_26110.
* L-4-Hydroxyphenylglycine + L-Arginine + L-Serine <=> Nocardicin G. 5 ATP + 3 L-4-Hydroxyphenylglycine + L-Arginine + L-Serine + H2O <=> 5 AMP + 5 Diphosphate + Nocardicin G + L-4-Hydroxyphenylglycyl-L-arginine (R10880). Catalysed by MbtH protein: BO996_21645.
* N6-Hydroxy-L-lysine <=> N6-Acetyl-N6-hydroxy-L-lysine. Acetyl-CoA + N6-Hydroxy-L-lysine <=> CoA + N6-Acetyl-N6-hydroxy-L-lysine (R03168, EC 2.3.1.102). Catalysed by acetyl CoA:N6-hydroxylysine acetyl transferase: BO996_21580.
* Prephenate <=> L-Arogenate. Oxaloacetate + L-Arogenate <=> L-Aspartate + Prephenate (R01731, EC 2.6.1.57). Catalysed by aromatic-amino-acid transaminase: BO996_10105, BO996_18315.
* L-Arogenate <=> L-Phenylalanine. L-Arogenate <=> L-Phenylalanine + H2O + CO2 (R00691, EC 4.2.1.51). Catalysed by chorismate mutase / prephenate dehydratase: BO996_21445.
* L-Glutamate + L-Cysteine => gamma-L-Glutamyl-L-cysteine. ATP + L-Glutamate + L-Cysteine <=> ADP + Orthophosphate + gamma-L-Glutamyl-L-cysteine (R00894, EC 6.3.2.2). Catalysed by glutamate---cysteine ligase: BO996_03300, BO996_11550.
* L-Histidine => Hercynine. L-Histidine + 3 S-Adenosyl-L-methionine + H+ <=> Hercynine + 3 S-Adenosyl-L-homocysteine (R01169, EC 2.1.1.44). Catalysed by L-histidine Nalpha-methyltransferase: BO996_22075.
* trans,trans-Farnesyl diphosphate <=> di-trans,poly-cis-Undecaprenyl diphosphate. trans,trans-Farnesyl diphosphate + 8 Isopentenyl diphosphate <=> di-trans,poly-cis-Undecaprenyl diphosphate + 8 Diphosphate (R06447, EC 2.5.1.31). Catalysed by undecaprenyl diphosphate synthase: BO996_22665.
* trans,trans-Farnesyl diphosphate <=> all-trans-Octaprenyl diphosphate. trans,trans-Farnesyl diphosphate + 5 Isopentenyl diphosphate <=> all-trans-Octaprenyl diphosphate + 5 Diphosphate (R09248, EC 2.5.1.90). Catalysed by octaprenyl-diphosphate synthase: BO996_25550.
* S-Farnesyl protein <=> Protein C-terminal S-farnesyl-L-cysteine. S-Farnesyl protein + H2O <=> Protein C-terminal S-farnesyl-L-cysteine + Peptide (R09845, EC 3.4.24.84). Catalysed by STE24 endopeptidase: BO996_24790.
* Acyl-carrier protein + Malonyl-CoA <=> Malonyl-[acyl-carrier protein]. Malonyl-CoA + Acyl-carrier protein <=> CoA + Malonyl-[acyl-carrier protein] (R01626, EC 2.3.1.39). Catalysed by [acyl-carrier-protein] S-malonyltransferase: BO996_08315, BO996_24355.
* Acetyl-CoA <=> Malonyl-CoA. ATP + Acetyl-CoA + HCO3- <=> ADP + Orthophosphate + Malonyl-CoA (R00742, EC 6.4.1.2). Catalysed by acetyl-CoA carboxylase, biotin carboxylase subunit: BO996_02955, BO996_05570, BO996_07515; acetyl-CoA carboxylase carboxyl transferase subunit alpha: BO996_11745; acetyl-CoA carboxylase carboxyl transferase subunit beta: BO996_24225; acetyl-CoA carboxylase biotin carboxyl carrier protein: BO996_02960, BO996_07510; acetyl-CoA/propionyl-CoA/long-chain acyl-CoA carboxylase, biotin carboxylase, biotin carboxyl carrier protein: BO996_26790.
* Acetaldehyde <=> Acetate. Acetaldehyde + NAD+ + H2O <=> Acetate + NADH + H+ (R00710, EC 1.2.1.3). Catalysed by aldehyde dehydrogenase (NAD+): BO996_01315, BO996_22350.
* Acetate <=> Acetyl-CoA. ATP + Acetate + CoA <=> AMP + Diphosphate + Acetyl-CoA (R00235, EC 6.2.1.1). Catalysed by acetyl-CoA synthetase: BO996_08310, BO996_12685.
* Propanoyl-CoA + Acetyl-CoA <=> 2-Methylacetoacetyl-CoA. Propanoyl-CoA + Acetyl-CoA <=> CoA + 2-Methylacetoacetyl-CoA (R00927, EC 2.3.1.16). Catalysed by acetyl-CoA acyltransferase: BO996_07100, BO996_15210, BO996_21985, BO996_03555, BO996_06830.
* Acetaldehyde <=> Acetate. Acetaldehyde + NADP+ + H2O <=> Acetate + NADPH + H+ (R00711, EC 1.2.1.-). Catalysed by aldehyde dehydrogenase: BO996_26390.
* Malonyl-CoA <=> Dodecanoyl-[acyl-carrier protein]. Malonyl-CoA + Acetyl-CoA <=> Dodecanoyl-[acyl-carrier protein] (R11671). Catalysed by 3-oxoacyl-[acyl-carrier protein] reductase: BO996_09725, BO996_14835, BO996_20450, fabG (BO996_22360), fabG (BO996_24350), BO996_25060, BO996_25910; enoyl-[acyl-carrier protein] reductase I: BO996_03855, BO996_13690; [acyl-carrier-protein] S-malonyltransferase: BO996_08315, BO996_24355.
* 4-Hydroxybenzoyl-CoA <=> 4-Hydroxybenzoate. 4-Hydroxybenzoyl-CoA + H2O <=> 4-Hydroxybenzoate + CoA (R01301, EC 3.1.2.23). Catalysed by 4-hydroxybenzoyl-CoA thioesterase: BO996_20210.
* L-Aspartate <=> Oxaloacetate. L-Aspartate + 2-Oxoglutarate <=> Oxaloacetate + L-Glutamate (R00355, EC 2.6.1.1). Catalysed by aspartate aminotransferase: BO996_27015.
* Pyruvate <=> Phosphoenolpyruvate. ATP + Pyruvate + H2O <=> AMP + Phosphoenolpyruvate + Orthophosphate (R00199, EC 2.7.9.2). Catalysed by pyruvate, water dikinase: BO996_23335.
* Pyruvate <=> Phosphoenolpyruvate. ATP + Pyruvate <=> ADP + Phosphoenolpyruvate (R00200, EC 2.7.1.40). Catalysed by pyruvate kinase: BO996_04710.
* Pyruvate <=> Acetyl-CoA. Pyruvate + CoA + NAD+ <=> Acetyl-CoA + CO2 + NADH + H+ (R00209, EC 1.2.1.104). Catalysed by pyruvate dehydrogenase E1 component: BO996_11685, BO996_18185; dihydrolipoyl dehydrogenase: BO996_15795, BO996_18175, BO996_18385; pyruvate dehydrogenase E2 component (dihydrolipoyllysine-residue acetyltransferase): BO996_18180.
* Oxaloacetate <=> Phosphoenolpyruvate. GTP + Oxaloacetate <=> GDP + Phosphoenolpyruvate + CO2 (R00431, EC 4.1.1.32). Catalysed by phosphoenolpyruvate carboxykinase (GTP): BO996_02420.
* Oxaloacetate <=> Phosphoenolpyruvate. ITP + Oxaloacetate <=> IDP + Phosphoenolpyruvate + CO2 (R00726, EC 4.1.1.32). Catalysed by phosphoenolpyruvate carboxykinase (GTP): BO996_02420.
* Feruloyl-CoA <=> 4-Hydroxy-3-methoxyphenyl-beta-hydroxypropanoyl-CoA. Feruloyl-CoA + H2O <=> 4-Hydroxy-3-methoxyphenyl-beta-hydroxypropanoyl-CoA (R05772, EC 4.1.2.61). Catalysed by feruloyl-CoA hydratase/lyase: BO996_12715.
* 4-Hydroxy-3-methoxyphenyl-beta-hydroxypropanoyl-CoA <=> 4-Hydroxy-3-methoxy-benzaldehyde. 4-Hydroxy-3-methoxyphenyl-beta-hydroxypropanoyl-CoA <=> 4-Hydroxy-3-methoxy-benzaldehyde + Acetyl-CoA (R05773, EC 4.1.2.61). Catalysed by feruloyl-CoA hydratase/lyase: BO996_12715.
* (S)-4-Hydroxymandelate <=> 4-Hydroxyphenylglyoxylate. (S)-4-Hydroxymandelate + Oxygen <=> 4-Hydroxyphenylglyoxylate + Hydrogen peroxide (R06633, EC 1.1.3.46). Catalysed by 4-hydroxymandelate oxidase: BO996_20975.
* L-Tyrosine <=> 3-(4-Hydroxyphenyl)pyruvate. L-Tyrosine + 2-Oxoglutarate <=> 3-(4-Hydroxyphenyl)pyruvate + L-Glutamate (R00734, EC 2.6.1.1, 2.6.1.57, 2.6.1.9). Catalysed by aspartate aminotransferase: BO996_27015; histidinol-phosphate aminotransferase: BO996_02225, BO996_12940, BO996_25695; aromatic-amino-acid transaminase: BO996_10105, BO996_18315.
* Dimethylallyl diphosphate <=> tRNA containing 6-isopentenyladenosine. Dimethylallyl diphosphate + tRNA adenine <=> Diphosphate + tRNA containing 6-isopentenyladenosine (R01122, EC 2.5.1.75). Catalysed by tRNA dimethylallyltransferase: BO996_23760.
* Dimethylallyl diphosphate <=> 1-Hydroxy-2-methyl-2-butenyl 4-diphosphate. Dimethylallyl diphosphate + 2 Oxidized ferredoxin + H2O <=> 1-Hydroxy-2-methyl-2-butenyl 4-diphosphate + 2 Reduced ferredoxin + 2 H+ (R08210, EC 1.17.7.4). Catalysed by 4-hydroxy-3-methylbut-2-en-1-yl diphosphate reductase: BO996_09020.
* Menaquinone <=> Menaquinol. Menaquinone + H+ + NADH <=> Menaquinol + NAD+ (R02964, EC 1.6.5.2). Catalysed by NAD(P)H dehydrogenase (quinone): BO996_03080; NAD(P)H dehydrogenase (quinone): BO996_18535.
* Phenazine-1-carboxylate <=> 1-Hydroxyphenazine. Phenazine-1-carboxylate + NADH + Oxygen + H+ <=> 1-Hydroxyphenazine + NAD+ + CO2 + H2O (R11578, EC 1.14.13.218). Catalysed by 5-methylphenazine-1-carboxylate 1-monooxygenase: BO996_16805, BO996_19770.
* Isochorismate <=> Salicylate. Isochorismate <=> Salicylate + Pyruvate (R06602, EC 4.2.99.21). Catalysed by isochorismate pyruvate lyase: BO996_03810.
* Phylloquinol <=> Phylloquinone. Phylloquinone + NADH + H+ <=> Phylloquinol + NAD+ (R03816, EC 1.6.5.2). Catalysed by NAD(P)H dehydrogenase (quinone): BO996_03080; NAD(P)H dehydrogenase (quinone): BO996_18535.
* L-Valine <=> 3-Methyl-2-oxobutanoic acid. L-Valine + Pyruvate <=> 3-Methyl-2-oxobutanoic acid + L-Alanine (R01215, EC 2.6.1.66). Catalysed by alanine-synthesizing transaminase: BO996_24100.
* 2-Oxoglutarate <=> Succinyl-CoA. 2-Oxoglutarate + CoA + NAD+ <=> Succinyl-CoA + CO2 + NADH + H+ (R08549, EC 1.2.1.105). Catalysed by 2-oxoglutarate dehydrogenase E1 component: BO996_15785; dihydrolipoyl dehydrogenase: BO996_15795, BO996_18175, BO996_18385; 2-oxoglutarate dehydrogenase E2 component (dihydrolipoamide succinyltransferase): BO996_15790.
* L-Glutamate <=> 2-Oxoglutarate. 2 L-Glutamate + NADP+ <=> L-Glutamine + 2-Oxoglutarate + NADPH + H+ (R00114, EC 1.4.1.13). Catalysed by glutamate synthase (NADPH) large chain: BO996_25880; glutamate synthase (NADPH) small chain: gltD (BO996_25875).
* L-Glutamate <=> L-Glutamyl 5-phosphate. ATP + L-Glutamate <=> ADP + L-Glutamyl 5-phosphate (R00239, EC 2.7.2.11). Catalysed by glutamate 5-kinase: BO996_25530.
* L-Glutamate <=> N-Acetyl-L-glutamate. Acetyl-CoA + L-Glutamate <=> CoA + N-Acetyl-L-glutamate (R00259, EC 2.3.1.1). Catalysed by glutamate N-acetyltransferase / amino-acid N-acetyltransferase: BO996_25600; amino-acid N-acetyltransferase: BO996_20730; N-acetylglutamate synthase: BO996_15720.
* N-Acetyl-L-glutamate <=> N-Acetyl-L-glutamate 5-phosphate. ATP + N-Acetyl-L-glutamate <=> ADP + N-Acetyl-L-glutamate 5-phosphate (R02649, EC 2.7.2.8). Catalysed by acetylglutamate kinase: BO996_06735.
* Uroporphyrinogen I <=> Coproporphyrinogen I. Uroporphyrinogen I <=> Coproporphyrinogen I + 4 CO2 (R04972, EC 4.1.1.37). Catalysed by uroporphyrinogen decarboxylase: BO996_00430.
* Protoporphyrin <=> Magnesium protoporphyrin. ATP + Protoporphyrin + Magnesium cation + H2O <=> ADP + Orthophosphate + Magnesium protoporphyrin + 2 H+ (R03877, EC 6.6.1.1). Catalysed by magnesium chelatase subunit I: BO996_26885.
* Heme <=> Heme O. Heme + H2O + trans,trans-Farnesyl diphosphate <=> Heme O + Diphosphate (R07411, EC 2.5.1.141). Catalysed by heme o synthase: BO996_18640.
* Heme O <=> Heme A. Heme O + H2O + 2 Acceptor <=> Heme A + 2 Reduced acceptor (R07412, EC 1.17.99.9). Catalysed by heme a synthase: BO996_18645.
* Heme <=> Biliverdin-IX-delta. Heme + 3 Reduced acceptor + 3 Oxygen <=> Biliverdin-IX-delta + CO + Fe2+ + 3 Acceptor + 3 H2O (R11816, EC 1.14.99.58). Catalysed by heme oxygenase (biliverdin-IX-beta and delta-forming): BO996_20575.
* 3-Phospho-D-glycerate <=> 3-Phospho-D-glyceroyl phosphate. ATP + 3-Phospho-D-glycerate <=> ADP + 3-Phospho-D-glyceroyl phosphate (R01512, EC 2.7.2.3). Catalysed by phosphoglycerate kinase: BO996_04210.
* 3-Phospho-D-glycerate <=> 3-Phosphonooxypyruvate. 3-Phospho-D-glycerate + NAD+ <=> 3-Phosphonooxypyruvate + NADH + H+ (R01513, EC 1.1.1.95). Catalysed by D-3-phosphoglycerate dehydrogenase / 2-oxoglutarate reductase: BO996_01210, BO996_07035, BO996_16055, BO996_19070, BO996_27155.
* L-Serine <=> Pyruvate. L-Serine <=> Pyruvate + Ammonia (R00220, EC 4.3.1.17, 4.3.1.19). Catalysed by threonine dehydratase: BO996_02415; L-serine/L-threonine ammonia-lyase: BO996_16210.
* L-Serine <=> O-Phospho-L-serine. O-Phospho-L-serine + H2O <=> L-Serine + Orthophosphate (R00582, EC 3.1.3.3). Catalysed by phosphoserine phosphatase: BO996_13130.
* O-Phospho-L-serine <=> 3-Phosphonooxypyruvate. O-Phospho-L-serine + 2-Oxoglutarate <=> 3-Phosphonooxypyruvate + L-Glutamate (R04173, EC 2.6.1.52). Catalysed by phosphoserine aminotransferase: BO996_21440.
* L-Cystathionine <=> L-Homocysteine. L-Cystathionine + H2O <=> L-Homocysteine + Ammonia + Pyruvate (R01286, EC 4.4.1.13). Catalysed by cysteine-S-conjugate beta-lyase: BO996_01585, BO996_18480, BO996_27040.
* L-Homocysteine <=> L-Methionine. 5-Methyltetrahydrofolate + L-Homocysteine <=> Tetrahydrofolate + L-Methionine (R00946, EC 2.1.1.13). Catalysed by 5-methyltetrahydrofolate--homocysteine methyltransferase: BO996_02150.
* 2-(2'-Methylthio)ethylmalic acid <=> 3-(2'-Methylthio)ethylmalic acid (R08620, EC 4.2.1.170). Catalysed by 3-isopropylmalate/(R)-2-methylmalate dehydratase large subunit: BO996_24175.
* 2-Oxo-5-methylthiopentanoic acid <=> Homomethionine. 2-Oxo-5-methylthiopentanoic acid + L-Amino acid <=> Homomethionine + 2-Oxo acid (R08622, EC 2.6.1.-). Catalysed by branched-chain amino acid aminotransferase: BO996_01390.
* L-Homocysteine <=> L-Methionine. 5-Methyltetrahydropteroyltri-L-glutamate + L-Homocysteine <=> Tetrahydropteroyltri-L-glutamate + L-Methionine (R04405, EC 2.1.1.14). Catalysed by 5-methyltetrahydropteroyltriglutamate--homocysteine methyltransferase: BO996_12015.
* D-Glycerate <=> 2-Phospho-D-glycerate. D-Glycerate + ATP <=> 2-Phospho-D-glycerate + ADP (R08572, EC 2.7.1.165). Catalysed by glycerate 2-kinase: BO996_09830.
* 2-Phospho-D-glycerate <=> Phosphoenolpyruvate. 2-Phospho-D-glycerate <=> Phosphoenolpyruvate + H2O (R00658, EC 4.2.1.11). Catalysed by enolase 1/2/3: BO996_15375, BO996_23550.
* 2-Phospho-D-glycerate <=> 3-Phospho-D-glycerate (R01518, EC 5.4.2.11). Catalysed by 2,3-bisphosphoglycerate-dependent phosphoglycerate mutase: gpmA (BO996_08570); 2,3-bisphosphoglycerate-dependent phosphoglycerate mutase: BO996_06315.
* Ammonia <=> L-Glutamine. L-Glutamine + H2O <=> L-Glutamate + Ammonia (R00256, EC 3.5.1.38, 6.3.5.5). Catalysed by carbamoyl-phosphate synthase large subunit: BO996_22600; carbamoyl-phosphate synthase small subunit: BO996_22605; glutamin-(asparagin-)ase: BO996_00440.
* L-Proline <=> (S)-1-Pyrroline-5-carboxylate. L-Proline + NAD+ <=> (S)-1-Pyrroline-5-carboxylate + NADH + H+ (R01248, EC 1.5.1.2). Catalysed by pyrroline-5-carboxylate reductase: BO996_05170.
* L-Proline <=> (S)-1-Pyrroline-5-carboxylate. L-Proline + NADP+ <=> (S)-1-Pyrroline-5-carboxylate + NADPH + H+ (R01251, EC 1.5.1.2). Catalysed by pyrroline-5-carboxylate reductase: BO996_05170.
* L-Proline <=> (S)-1-Pyrroline-5-carboxylate. L-Proline + Quinone <=> (S)-1-Pyrroline-5-carboxylate + Hydroquinone (R01253, EC 1.5.5.2). Catalysed by RHH-type transcriptional regulator, proline utilization regulon repressor / proline dehydrogenase / delta 1-pyrroline-5-carboxylate dehydrogenase: putA (BO996_27880).
* ATP + Glycerol <=> ADP + sn-Glycerol 3-phosphate (R00847, EC 2.7.1.30). Catalysed by glycerol kinase: BO996_05200, BO996_05740.
* Links D-Glyceraldehyde and D-Glycerate. D-Glyceraldehyde + NAD+ + H2O <=> D-Glycerate + NADH + H+ (R01752, EC 1.2.1.3). Catalysed by aldehyde dehydrogenase (NAD+): BO996_01315, BO996_22350.

The pathway described above: Biosynthesis of secondary metabolites - Delftia sp. HK171
KEGG pathway dhk01110
